Purine catabolism in Enterococcus faecalis V583
Subsystem of AGORA2 Enterococcus faecalis V583, a genome-scale metabolic model of Enterococcus faecalis V583, version 2.01. It holds 17 reactions and 14 genes.

reaction | equation | compartment | EC | gene rule | PMID
5aizc decarboxylase | 5-amino-1-(5-phospho-D-ribosyl)imidazole-4-carboxylate + H+ -> 5-amino-1-(5-phospho-D-ribosyl)imidazole + CO2 | cytosol | 4.1.1.21 | (6666666.59017.peg.1718 or 6666666.59017.peg.2266) or 6666666.59017.peg.1719 | -
Adenosine Deaminase | Adenosine + H2O + H+ -> Inosine + Ammonium | cytosol | 3.5.4.4 | 6666666.59017.peg.163 | -
Purine-Nucleoside Phosphorylase (Inosine) | Inosine + phosphate <-> Hypoxanthine + alpha-D-Ribose 1-phosphate | cytosol | 2.4.2.1, 2.4.2.15 | 6666666.59017.peg.177 or 6666666.59017.peg.178 | -
Purine-Nucleoside Phosphorylase (Deoxyinosine) | Deoxyinosine + phosphate <-> 2-Deoxy-D-ribose 1-phosphate + Hypoxanthine | cytosol | 2.4.2.1, 2.4.2.4 | 6666666.59017.peg.177 or 6666666.59017.peg.178 | -
Purine-Nucleoside Phosphorylase (Deoxyadenosine) | 2-deoxyadenosine + phosphate <-> 2-Deoxy-D-ribose 1-phosphate + Adenine | cytosol | 2.4.2.1 | 6666666.59017.peg.177 or 6666666.59017.peg.178 | -
Purine-Nucleoside Phosphorylase (Deoxyguanosine) | Deoxyguanosine + phosphate <-> 2-Deoxy-D-ribose 1-phosphate + Guanine | cytosol | 2.4.2.1, 2.4.2.4 | 6666666.59017.peg.177 or 6666666.59017.peg.178 | -
Guanine Deaminase | Guanine + H2O + H+ -> Ammonium + Xanthine | cytosol | 3.5.4.3 | 6666666.59017.peg.2327 | -
xanthine phosphoribosyltransferase | 5-Phospho-alpha-D-ribose 1-diphosphate + Xanthine -> Diphosphate + Xanthosine 5-phosphate | cytosol | 2.4.2.22, 2.4.2.8 | 226185.9.2213.peg | -
Xanthine:NAD+ Oxidoreductase | H2O + NAD+ + Xanthine -> H+ + NADH + Urate | cytosol | 1.17.1.4 | 6666666.59017.peg.2458 and 6666666.59017.peg.2458 | -
Purine-Nucleoside Phosphorylase (Guanosine) | Guanosine + phosphate <-> Guanine + alpha-D-Ribose 1-phosphate | cytosol | 2.4.2.1, 2.4.2.15 | 6666666.59017.peg.177 or 6666666.59017.peg.178 | -
adenosine hydrolase | Adenosine + H2O -> Adenine + D-ribose | cytosol | 3.2.2.8 | 6666666.59017.peg.1847 | -
allantoinase | Allantoin + H2O -> allantoate + H+ | cytosol | 3.5.2.5 | 6666666.59017.peg.2861 | -
allantoate amidinohydrolase decarboxylating | allantoate + H2O + 2 H+ -> CO2 + Ammonium + Ureidoglycine | cytosol | 3.5.3.9 | 6666666.59017.peg.2860 | -
Ureidoglycine aminohydrolase | H2O + Ureidoglycine <-> Ammonium + (-)-Ureidoglycolate | cytosol | 3.5.3.26 | 6666666.59017.peg.2860 | -
ureidoglycolate dehydrogenase | NAD+ + (-)-Ureidoglycolate -> H+ + NADH + Oxalureate | cytosol | 1.1.1.154 | 6666666.59017.peg.374 | -
(S)-urdglyc[c]:nad[c]P+ oxidoreductase | NADP+ + (-)-Ureidoglycolate <-> H+ + NADPH + Oxalureate | cytosol | 1.1.1.154 | 6666666.59017.peg.374 | -
5-Nucleotidase (IMP) | H2O + IMP -> Inosine + phosphate | cytosol | 3.1.3.5, 3.1.3.99 | 6666666.59017.peg.59 | -

Genes: 6666666.59017.peg.1718, 6666666.59017.peg.2266, 6666666.59017.peg.1719, 6666666.59017.peg.163, 6666666.59017.peg.1847, 6666666.59017.peg.2860, 6666666.59017.peg.2861, 6666666.59017.peg.2327, 6666666.59017.peg.59, 6666666.59017.peg.177, 6666666.59017.peg.178, 6666666.59017.peg.374, 226185.9.2213.peg, 6666666.59017.peg.2458